One subsystem of The Consensus Genome-Scale Metabolic Model of Yeast (hongzhonglu/digital_cell_course), a genome-scale metabolic model of Saccharomyces cerevisiae S288C: 22 reactions and 16 genes.

reaction | equation | compartment | EC | gene rule | PMID
acyl-CoA:sterol acyltransferase (oleoyl-CoA:ergosterol), ER membrane | oleoyl-CoA + ergosterol → CoA + ergosteryl oleate | endoplasmic reticulum membrane | 2.3.1.26 | ARE1 or ARE2 | 10672016
C-5 sterol desaturase | episterol + H+ + NADPH + oxygen → ergosta-5,7,24(28)-trien-3beta-ol + 2 H2O + NADP(+) | cytoplasm | 1.14.19.20 | ERG3 | -
C-3 sterol dehydrogenase | NADP(+) + zymosterol intermediate 1c → CO2 + NADPH + zymosterol intermediate 2 | cytoplasm | 1.1.1.170 | ERG26 | 22194828
C-3 sterol keto reductase (zymosterol) | H+ + NADPH + zymosterol intermediate 2 → NADP(+) + zymosterol | cytoplasm | 1.1.1.270 | ERG27 | -
cholestenol delta-isomerase, lumped reaction | oxygen + S-adenosyl-L-methionine + zymosterol → ergosta-5,7,22,24(28)-tetraen-3beta-ol + H+ + 2 H2O + S-adenosyl-L-homocysteine | cytoplasm | - | - | -
C-s24 sterol reductase | ergosta-5,7,22,24(28)-tetraen-3beta-ol + H+ + NADPH → ergosterol + NADP(+) | endoplasmic reticulum | 1.3.1.71 | ERG4 | -
lanosterol synthase | (S)-2,3-epoxysqualene → lanosterol | cytoplasm | 5.4.99.7 | ERG7 | -
cytochrome P450 lanosterol 14-alpha-demethylase (NADP) | 2 H+ + lanosterol + 3 NADPH + 3 oxygen → 4,4-dimethyl-5alpha-cholesta-8,14,24-trien-3beta-ol + formate + 4 H2O + 3 NADP(+) | cytoplasm | 1.14.13.70, 1.6.2.4 | ERG11 and NCP1 | 10622712
C-14 sterol reductase | 4,4-dimethyl-5alpha-cholesta-8,14,24-trien-3beta-ol + H+ + NADPH → 14-demethyllanosterol + NADP(+) | cytoplasm | 1.3.1.70 | ERG24 | -
C-4 sterol methyl oxidase (4,4-dimethylzymosterol) | 14-demethyllanosterol [cytoplasm] + 5 H+ [cytoplasm] + 3 oxygen [cytoplasm] + 6 Ferrocytochrome b5 [endoplasmic reticulum membrane] → 4beta-methylzymosterol-4alpha-carboxylic acid [cytoplasm] + 4 H2O [cytoplasm] + 6 Ferricytochrome b5 [endoplasmic reticulum membrane] | several | 1.14.13.72 | ERG25 | -
C-3 sterol dehydrogenase (4-methylzymosterol) | 4beta-methylzymosterol-4alpha-carboxylic acid + NAD → 3-dehydro-4-methylzymosterol + CO2 + NADH | cytoplasm | 1.1.1.170 | ERG26 | -
C-3 sterol keto reductase (4-methylzymosterol) | 3-dehydro-4-methylzymosterol + H+ + NADPH → 4alpha-methylzymosterol + NADP(+) | cytoplasm | 1.1.1.270 | ERG27 | -
C-4 methyl sterol oxidase | 4alpha-methylzymosterol + H+ + NADPH + oxygen → H2O + NADP(+) + zymosterol intermediate 1a | cytoplasm | 1.14.13.72 | ERG25 | -
C-4 methyl sterol oxidase | H+ + NADPH + oxygen + zymosterol intermediate 1a → 2 H2O + NADP(+) + zymosterol intermediate 1b | cytoplasm | 1.14.13.72 | ERG25 | -
C-4 methyl sterol oxidase | NADPH + oxygen + zymosterol intermediate 1b → H2O + NADP(+) + zymosterol intermediate 1c | cytoplasm | 1.14.13.72 | ERG25 | 22194828
squalene epoxidase (NAD) | H+ + NADH + oxygen + squalene → (S)-2,3-epoxysqualene + H2O + NAD | endoplasmic reticulum | 1.14.14.17 | ERG1 | 10622712
squalene epoxidase (NADP) | H+ + NADPH + oxygen + squalene → (S)-2,3-epoxysqualene + H2O + NADP(+) | endoplasmic reticulum | 1.14.14.17 | ERG1 | 10622712
squalene synthase | 2 farnesyl diphosphate + H+ + NADPH → 2 diphosphate + NADP(+) + squalene | cytoplasm | 2.5.1.21 | ERG9 | -
ergosteryl ester hydrolase (16:1), lipid particle | ergosteryl palmitoleate + H2O → ergosterol + H+ + palmitoleate | lipid particle | 3.1.1.13 | TGL1 or YEH1 | 16835446, 14640980
ergosteryl ester hydrolase (18:1), lipid particle | H2O + ergosteryl oleate → ergosterol + H+ + oleate | lipid particle | 3.1.1.13 | TGL1 or YEH1 | 16835446, 14640980
zymosteryl ester hydrolase (16:1), cell envelope | H2O + zymosteryl palmitoleate → H+ + zymosterol + palmitoleate | cell envelope | 3.1.1.13 | YEH2 | 15632184
zymosteryl ester hydrolase (18:1), cell envelope | H2O + zymosteryl oleate → H+ + zymosterol + oleate | cell envelope | 3.1.1.13 | YEH2 | 15632184

Subsystem: Steroid biosynthesis